Path2Models BMID000000142362: Glucosinolate biosynthesis
Organism: Neisseria meningitidis serogroup B / serotype 15 (strain H44/76)
3 reactions and 3 genes.
The model assigns no subsystems; reactions are grouped by the KEGG pathway of their KEGG reaction, so a group may be only a fragment of its pathway. Arrows are two-way because the pipeline did not curate directions.

- 3-methyl-2-oxobutanoate + L-glutamate <=> L-valine zwitterion + 2-oxoglutarate in the intracellular. L-Valine:2-oxoglutarate aminotransferase (EC 2.6.1.42, 2.6.1.6), encoded by NMBH4476_0332 or NMBH4476_0748 or NMBH4476_1768. KEGG R01214.
- 2-oxoglutarate + L-isoleucine zwitterion <=> (S)-3-methyl-2-oxovalerate + L-glutamate in the intracellular. L-Isoleucine:2-oxoglutarate aminotransferase (EC 2.6.1.42, 2.6.1.67), encoded by NMBH4476_0332. KEGG R02199.
- 4-methyl-2-oxopentanoate + L-glutamate <=> L-leucine zwitterion + 2-oxoglutarate in the intracellular. L-Leucine:2-oxoglutarate aminotransferase (EC 2.6.1.42, 2.6.1.6, 2.6.1.67), encoded by NMBH4476_0332. KEGG R01090.